Glycerophospholipid metabolism in Kingella kingae
Subsystem of 504.11 (emmamglass/PATHGENN), a genome-scale metabolic model of Kingella kingae. It holds 17 reactions and 13 genes.
The model file names no subsystems; reactions are grouped by the subsystem or pathway that their identifiers have in BiGG, VMH, KEGG or MetaCyc, so a group may be only a fragment of its pathway.
Gene identifiers with a prefix, such as kki:KKKWG1_1161, appear to be sequence matches in KEGG and can belong to other species.

- Lecithin + H2O ⇌ H+ + 2-Lysolecithin + Fatty acid in the cytosol. Phosphatidylcholine 2-acylhydrolase (EC 3.1.1.4), encoded by kki:KKKWG1_1161.
- 2-Lysolecithin + H2O ⇌ Carboxylic acid + H+ + Glycerophosphocholine in the cytosol. 2-Lysophosphatidylcholine Acylhydrolase (EC 3.1.1.5), encoded by dal:Dalk_2094.
- L-1-Lysophosphatidylethanolamine + H2O ⇌ Carboxylic acid + Glycerophosphoethanolamine + H+ in the cytosol. L-2-Lysophosphatidylethanolamine aldehydohydrolase (EC 3.1.1.5), encoded by dal:Dalk_2094.
- L-2-Lysophosphatidylethanolamine + H2O ⇌ Carboxylic acid + H+ + Glycerophosphoethanolamine in the cytosol. 1-Acyl-sn-glycero-3-phosphoethanolamine aldehydohydrolase (EC 3.1.1.5), encoded by dal:Dalk_2094.
- ps_BS + H2O ⇌ 2-Acyl-sn-glycero-3-phosphoserine + Carboxylic acid + H+ in the cytosol. Phosphatidylserine 1-acylhydrolase (EC 3.1.1.32), encoded by kki:KKKWG1_1161.
- Phosphatidylethanolamine + H2O ⇌ L-2-Lysophosphatidylethanolamine + Carboxylic acid + H+ in the cytosol. Phosphatidylethanolamine 2-acylhydrolase (EC 3.1.1.4), encoded by kki:KKKWG1_1161.
- H2O + Phosphatidylethanolamine ⇌ Carboxylic acid + H+ + L-1-Lysophosphatidylethanolamine in the cytosol. Phosphatidylethanolamine 1-acylhydrolase (EC 3.1.1.32), encoded by kki:KKKWG1_1161.
- 3-Lysolecithin + H2O ⇌ Glycerophosphocholine + Fatty acid + H+ in the cytosol. 2-Acyl-sn-glycero-3-phosphocholine acylhydrolase (EC 3.1.1.5), encoded by dal:Dalk_2094.
- H2O + Lecithin ⇌ H+ + 3-Lysolecithin + Fatty acid in the cytosol. Phosphatidylcholine 1-acylhydrolase (EC 3.1.1.32), encoded by kki:KKKWG1_1161.
- H+ + ps_BS ⇌ CO2 + Phosphatidylethanolamine in the cytosol. Phsophatidyl-L-serine carboxy-lyase (EC 4.1.1.65), encoded by kki:KKKWG1_1797 or lbj:LBJ_1632.
- CTP + 1,2-diacyl-sn-glycerol 3-phosphate ⇌ CDP-diacylglycerol + PPi in the cytosol. CTP:phosphatidate cytidyltransferase (EC 2.7.7.41), encoded by kki:KKKWG1_0435 or kki:KKKWG1_0815 or ppud:DW66_4891.
- CDP-diacylglycerol + Phosphatidylglycerol ⇌ Cardiolipin + CMP + H+ in the cytosol. Cdp-Diacylglycerol:Phosphatidylglycerol 3-Phosphatidyltransferase (EC 2.7.8.-), encoded by kki:KKKWG1_1818.
- 2 Phosphatidylglycerol ⇌ Glycerol + Cardiolipin in the cytosol. cardiolipin synthase (EC 2.7.8.-), encoded by hhk:HH1059_23820 or xph:XppCFBP6546_13635.
- Phosphatidylglycerophosphate + H2O ⇌ Phosphate + Phosphatidylglycerol in the cytosol. Phosphatidylglycerophosphate phosphohydrolase (EC 3.1.3.27), encoded by aff:H3L97_05250 or kki:KKKWG1_0052.
- Phosphatidylglycerol + H2O ⇌ H+ + Glycerol-3-phosphate + 1,2-Diacyl-sn-glycerol in the cytosol. Phosphatidylglycerol cholinephosphohydrolase (EC 3.1.4.3), no gene assigned.
- Glycerol-3-phosphate + NAD ⇌ Glycerone-phosphate + NADH + H+ in the cytosol. 1.1.1.8-RXN (EC 1.1.1.94), encoded by kki:KKKWG1_0468.
- NADP + Glycerol-3-phosphate ⇌ NADPH + H+ + Glycerone-phosphate in the cytosol. Glycerol-3-Phosphate Dehydrogenase (Nad(P)+)-(Nadp) (EC 1.1.1.94), encoded by kki:KKKWG1_0468.

Genes: dal:Dalk_2094, kki:KKKWG1_1161, kki:KKKWG1_0468, kki:KKKWG1_1797, lbj:LBJ_1632, kki:KKKWG1_0435, kki:KKKWG1_0815, ppud:DW66_4891, aff:H3L97_05250, kki:KKKWG1_0052, hhk:HH1059_23820, xph:XppCFBP6546_13635, kki:KKKWG1_1818